Sulfur cycle - Bacillus mycoides KBAB4
KEGG pathway bwe01320
Organism: Bacillus mycoides KBAB4 (Prokaryotes > Bacteria > Bacilli > Bacillus)
Derived from the reference map by orthology, which does not show that the pathway is active here.
Class: Pathway map

[Assimilatory sulfate reduction, sulfate => H2S (module M00176, partly present)]
Step 1: Sulfate => Adenylyl sulfate. ATP + Sulfate <=> Diphosphate + Adenylyl sulfate (R00529, EC 2.7.7.4). Catalysed by sulfate adenylyltransferase: BcerKBAB4_1345.
Step 2: Adenylyl sulfate => 3'-Phosphoadenylyl sulfate. ATP + Adenylyl sulfate <=> ADP + 3'-Phosphoadenylyl sulfate (R00509, EC 2.7.1.25). Catalysed by adenylylsulfate kinase: BcerKBAB4_1346.
Step 3: 3'-Phosphoadenylyl sulfate => Sulfite. Thioredoxin + 3'-Phosphoadenylyl sulfate <=> Thioredoxin disulfide + Sulfite + Adenosine 3',5'-bisphosphate (R02021, EC 1.8.4.8). Catalysed by phosphoadenosine phosphosulfate reductase: BcerKBAB4_1344.
Step 4: Sulfite => Hydrogen sulfide. Hydrogen sulfide + 3 NADP+ + 3 H2O <=> Sulfite + 3 NADPH + 3 H+ (R00858, EC 1.8.1.2). Catalysed by sulfite reductase (NADPH) flavoprotein alpha-component: BcerKBAB4_4584.

[Further reactions]
  Hydrogen sulfide => L-Cysteine. O-Acetyl-L-serine + Hydrogen sulfide <=> L-Cysteine + Acetate (R00897, EC 2.5.1.47). Catalysed by cysteine synthase: BcerKBAB4_0063, BcerKBAB4_1691.

[Other genes on the map]
  BcerKBAB4_0154: DoxX family protein [K16937; EC 1.8.5.2]
  BcerKBAB4_4197: DoxX family protein [K16937; EC 1.8.5.2]

[Modules complete in this genome]
  Cysteine biosynthesis, serine => cysteine (M00021)
